Pentose phosphate pathway - Canis lupus dingo (dingo)
KEGG pathway clud00030
Organism: Canis lupus dingo (dingo) (Eukaryotes > Animals > Mammals > Carnivora)
Projected from a reference pathway through KEGG orthologs, so not all of it need apply to this organism.
Class: Metabolism > Carbohydrate metabolism

The pentose phosphate pathway is a process of glucose turnover that produces NADPH as reducing equivalents and pentoses as essential parts of nucleotides. There are two different phases in the pathway. One is irreversible oxidative phase in which glucose-6P is converted to ribulose-5P by oxidative decarboxylation, and NADPH is generated. The other is reversible non-oxidative phase in which phosphorylated sugars are interconverted to generate xylulose-5P, ribulose-5P, and ribose-5P. Phosphoribosyl pyrophosphate (PRPP) formed from ribose-5P is an activated compound used in the biosynthesis of histidine and purine/pyrimidine nucleotides. This pathway map also shows the Entner-Doudoroff pathway where 6-P-gluconate is dehydrated and then cleaved into pyruvate and glyceraldehyde-3P.

Pentose phosphate pathway (Pentose phosphate cycle) (module M00004, complete in this genome):
1. beta-D-Glucose 6-phosphate => D-Glucono-1,5-lactone 6-phosphate. beta-D-Glucose 6-phosphate + NADP+ <=> D-Glucono-1,5-lactone 6-phosphate + NADPH + H+ (R02736, EC 1.1.1.363, 1.1.1.49). Catalysed by glucose-6-phosphate 1-dehydrogenase: G6PD (112668351); hexose-6-phosphate dehydrogenase: H6PD (112646880). Alternatively: beta-D-Glucose 6-phosphate + NAD+ <=> D-Glucono-1,5-lactone 6-phosphate + NADH + H+ (R10907, EC 1.1.1.363). Catalysed by glucose-6-phosphate 1-dehydrogenase: G6PD.
2. D-Glucono-1,5-lactone 6-phosphate => 6-Phospho-D-gluconate. D-Glucono-1,5-lactone 6-phosphate + H2O <=> 6-Phospho-D-gluconate (R02035, EC 3.1.1.31). Catalysed by 6-phosphogluconolactonase: PGLS (112666717); hexose-6-phosphate dehydrogenase: H6PD.
3. 6-Phospho-D-gluconate => D-Ribulose 5-phosphate. 6-Phospho-D-gluconate + NADP+ <=> D-Ribulose 5-phosphate + CO2 + NADPH + H+ (R01528, EC 1.1.1.44). Catalysed by 6-phosphogluconate dehydrogenase: PGD (112662585). Alternatively: 6-Phospho-D-gluconate + NAD+ <=> D-Ribulose 5-phosphate + CO2 + NADH + H+ (R10221, EC 1.1.1.343). Catalysed by 6-phosphogluconate dehydrogenase: PGD.
4. D-Ribulose 5-phosphate <=> D-Xylulose 5-phosphate (R01529, EC 5.1.3.1). Catalysed by ribulose-phosphate 3-epimerase: RPE (112656319).
5. From the product of step 3: D-Ribulose 5-phosphate <=> D-Ribose 5-phosphate. D-Ribose 5-phosphate <=> D-Ribulose 5-phosphate (R01056, EC 5.3.1.6). Catalysed by ribose 5-phosphate isomerase A: RPIA (112664365).
6. D-Ribose 5-phosphate + D-Xylulose 5-phosphate <=> Sedoheptulose 7-phosphate + D-Glyceraldehyde 3-phosphate. Sedoheptulose 7-phosphate + D-Glyceraldehyde 3-phosphate <=> D-Ribose 5-phosphate + D-Xylulose 5-phosphate (R01641, EC 2.2.1.1). Catalysed by transketolase: TKT (112665914), TKTL1 (112668367).
7. Sedoheptulose 7-phosphate + D-Glyceraldehyde 3-phosphate <=> D-Erythrose 4-phosphate + D-Fructose 6-phosphate (R08575, EC 2.2.1.2). Catalysed by transaldolase: TALDO1 (112663523).
8. D-Erythrose 4-phosphate + D-Xylulose 5-phosphate <=> D-Fructose 6-phosphate + D-Glyceraldehyde 3-phosphate. D-Fructose 6-phosphate + D-Glyceraldehyde 3-phosphate <=> D-Erythrose 4-phosphate + D-Xylulose 5-phosphate (R01067, EC 2.2.1.1). Catalysed by transketolase: TKT, TKTL1.
9. D-Fructose 6-phosphate <=> alpha-D-Glucose 6-phosphate. alpha-D-Glucose 6-phosphate <=> D-Fructose 6-phosphate (R13199, EC 5.3.1.9). Catalysed by glucose-6-phosphate isomerase: GPI (112645548), 112652708.
10. alpha-D-Glucose 6-phosphate <=> beta-D-Glucose 6-phosphate (R02739, EC 5.3.1.9). Catalysed by glucose-6-phosphate isomerase: GPI, 112652708.

Further reactions:
  D-Fructose 6-phosphate => D-Fructose 1,6-bisphosphate. ATP + D-Fructose 6-phosphate <=> ADP + D-Fructose 1,6-bisphosphate (R00756, EC 2.7.1.11). Catalysed by 6-phosphofructokinase 1: 112646097, PFKP (112659098), PFKL (112669209), PFKM (112678251).
  D-Fructose 1,6-bisphosphate <=> D-Glyceraldehyde 3-phosphate. D-Fructose 1,6-bisphosphate <=> Glycerone phosphate + D-Glyceraldehyde 3-phosphate (R01068, EC 4.1.2.13). Catalysed by fructose-bisphosphate aldolase, class I: ALDOA (112640048), ALDOB (112649953), 112666448, ALDOC (112677667).
  D-Ribose 5-phosphate <=> 5-Phospho-alpha-D-ribose 1-diphosphate. ATP + D-Ribose 5-phosphate <=> AMP + 5-Phospho-alpha-D-ribose 1-diphosphate (R01049, EC 2.7.6.1). Catalysed by ribose-phosphate pyrophosphokinase: PRPS1 (112649278), PRPS2 (112652887), 112661830, 112667636, PRPS1L1 (112670862).
  D-Fructose 1,6-bisphosphate => D-Fructose 6-phosphate. D-Fructose 1,6-bisphosphate + H2O <=> D-Fructose 6-phosphate + Orthophosphate (R00762, EC 3.1.3.11). Catalysed by fructose-1,6-bisphosphatase I: FBP1 (112644609), FBP2 (112644610).
  alpha-D-Glucose 6-phosphate <=> beta-D-Fructose 6-phosphate (R02740, EC 5.3.1.9). Catalysed by glucose-6-phosphate isomerase: GPI, 112652708.
  D-Gluconic acid => 6-Phospho-D-gluconate. ATP + D-Gluconic acid <=> ADP + 6-Phospho-D-gluconate (R01737, EC 2.7.1.12). Catalysed by gluconokinase: IDNK (112644651).
  D-Glucono-1,5-lactone => D-Gluconic acid. D-Glucono-1,5-lactone + H2O <=> D-Gluconic acid (R01519, EC 3.1.1.17). Catalysed by gluconolactonase: RGN (112673256).
  D-Ribose <=> D-Ribose 5-phosphate. ATP + D-Ribose <=> ADP + D-Ribose 5-phosphate (R01051, EC 2.7.1.15). Catalysed by ribokinase: RBKS (112664604).
  alpha-D-Ribose 1-phosphate <=> D-Ribose 5-phosphate (R01057, EC 5.4.2.2, 5.4.2.7). Catalysed by phosphoglucomutase: PGM1 (112647157); phosphoglucomutase / phosphopentomutase: PGM2 (112653951).
  Sedoheptulose => Sedoheptulose 7-phosphate. ATP + Sedoheptulose <=> ADP + Sedoheptulose 7-phosphate (R01844, EC 2.7.1.14). Catalysed by sedoheptulokinase: SHPK (112677524).
  2-Deoxy-D-ribose 1-phosphate <=> 2-Deoxy-D-ribose 5-phosphate (R02749, EC 5.4.2.7). Catalysed by phosphoglucomutase / phosphopentomutase: PGM2.
  2-Deoxy-D-ribose 5-phosphate <=> D-Glyceraldehyde 3-phosphate. 2-Deoxy-D-ribose 5-phosphate <=> D-Glyceraldehyde 3-phosphate + Acetaldehyde (R01066, EC 4.1.2.4). Catalysed by deoxyribose-phosphate aldolase: DERA (112665446).
  Deoxyribose <=> 2-Deoxy-D-ribose 5-phosphate. 2-Deoxy-D-ribose 5-phosphate + ADP <=> Deoxyribose + ATP (R02750, EC 2.7.1.15). Catalysed by ribokinase: RBKS.

Compounds on the reference map, across all species:
Pyruvate; D-Glucose; D-Fructose 6-phosphate; D-Ribose 5-phosphate; D-Glyceraldehyde 3-phosphate; 5-Phospho-alpha-D-ribose 1-diphosphate; D-Ribose; 3-Phospho-D-glycerate; D-Glucono-1,5-lactone; D-Ribulose 5-phosphate; 2-Dehydro-3-deoxy-D-gluconate; beta-D-Glucose; D-Xylulose 5-phosphate; D-Gluconic acid; D-Glycerate; D-Erythrose 4-phosphate; 6-Phospho-D-gluconate; D-Fructose 1,6-bisphosphate; D-Glyceraldehyde; alpha-D-Ribose 1-phosphate; 2-Phospho-D-glycerate; alpha-D-Glucose 6-phosphate; 2-Deoxy-D-ribose 1-phosphate; 2-Deoxy-D-ribose 5-phosphate; D-Ribose 1,5-bisphosphate; beta-D-Glucose 6-phosphate; D-Ribulose 1,5-bisphosphate; 6-Phospho-2-dehydro-D-gluconate; D-Glucono-1,5-lactone 6-phosphate; Deoxyribose; Sedoheptulose; 2-Amino-2-deoxy-D-gluconate; 2-Dehydro-3-deoxy-6-phospho-D-gluconate; Sedoheptulose 7-phosphate; D-arabino-Hex-3-ulose 6-phosphate; 2-Keto-D-gluconic acid; D-Glucosaminate-6-phosphate

Modules complete in this genome:
  Pentose phosphate pathway (Pentose phosphate cycle) (M00004)
  PRPP biosynthesis, ribose-5P => PRPP (M00005)
  Pentose phosphate pathway, oxidative phase, glucose-6P => ribulose-5P (M00006)
  Pentose phosphate pathway, non-oxidative phase, fructose-6P => ribose-5P (M00007)

Related pathways:
  Glycolysis / Gluconeogenesis; Pentose and glucuronate interconversions; Galactose metabolism; Purine metabolism; Pyrimidine metabolism; Histidine metabolism; Glyoxylate and dicarboxylate metabolism; Vitamin B6 metabolism
